One subsystem of 256466.0 (lanl/friendlyNets), a genome-scale metabolic model of Pseudomonas japonica: 21 reactions and 24 genes.
The model file names no subsystems; reactions are grouped by the subsystem or pathway that their identifiers have in BiGG, VMH, KEGG or MetaCyc, so a group may be only a fragment of its pathway.

1. ATP:shikimate 3-phosphotransferase, EC 2.7.1.71
   Shikimate + ATP -> 3-phosphoshikimate + ADP + H+  (cytosol)
   Genes: SNS19761.1

2. Phosphoenolpyruvate:3-phosphoshikimate 5-O-(1-carboxyvinyl)-transferase, EC 2.5.1.19
   Phosphoenolpyruvate + 3-phosphoshikimate <-> Phosphate + 5-O--1-Carboxyvinyl-3-phosphoshikimate  (cytosol)
   Genes: SNS79562.1 or SNS79562.1

3. 5-O-(1-Carboxyvinyl)-3-phosphoshikimate phosphate-lyase (chorismate-forming), EC 4.2.3.5
   5-O--1-Carboxyvinyl-3-phosphoshikimate -> Phosphate + Chorismate  (cytosol)
   Genes: SNS78557.1

4. Chorismate pyruvate-lyase (amino-accepting), EC 4.1.3.27
   Chorismate + L-Glutamine -> Anthranilate + Pyruvate + L-Glutamate + H+  (cytosol)
   Genes: SNS76838.1 and SNS76886.1

5. N-(5-Phospho-D-ribosyl)anthranilate:pyrophosphate phosphoribosyl-transferase, EC 2.4.2.18
   Anthranilate + PRPP -> PPi + H+ + N-5-phosphoribosyl-anthranilate  (cytosol)
   Genes: SNS76910.1

6. N-(5-Phospho-beta-D-ribosyl)anthranilate ketol-isomerase, EC 5.3.1.24
   N-5-phosphoribosyl-anthranilate <-> 1-(2-carboxyphenylamino)-1-deoxyribulose 5-phosphate  (cytosol)
   Genes: SNS67530.1

7. 1-(2-Carboxyphenylamino)-1-deoxy-D-ribulose-5-phosphate carboxy-lyase(cyclizing), EC 4.1.1.48
   H+ + 1-(2-carboxyphenylamino)-1-deoxyribulose 5-phosphate -> H2O + CO2 + Indoleglycerol phosphate  (cytosol)
   Genes: SNS76937.1

8. (1S,2R)-1-C-(indol-3-yl)glycerol 3-phosphate D-glyceraldehyde-3-phosphate-lyase, EC 4.1.2.8, 4.2.1.20
   Indoleglycerol phosphate <-> Glyceraldehyde3-phosphate + indol  (cytosol)
   Genes: SNT02367.1 and SNT02393.1

9. L-serine hydro-lyase (adding indole; L-tryptophan-forming), EC 4.2.1.122, 4.2.1.20
   L-Serine + indol -> L-Tryptophan + H2O  (cytosol)
   Genes: SNT02367.1 and SNT02393.1

10. Chorismate pyruvatemutase, EC 5.4.99.5
   Chorismate -> Prephenate  (cytosol)
   Genes: SNS79589.1 or SNS68105.1 or SNS79589.1

11. Prephenate:NAD+ oxidoreductase(decarboxylating), EC 1.3.1.12
   Prephenate + NAD -> p-hydroxyphenylpyruvate + NADH + CO2  (cytosol)
   Genes: SNS79562.1 or SNS79562.1

12. Prephenate:NADP+ oxidoreductase(decarboxylating), EC 1.3.1.13
   NADP + Prephenate -> NADPH + CO2 + p-hydroxyphenylpyruvate  (cytosol)
   Genes: SNS79562.1

13. prephenate hydro-lyase (decarboxylating; phenylpyruvate-forming), EC 4.2.1.51, 4.2.1.91
   H+ + Prephenate -> H2O + CO2 + Phenylpyruvate  (cytosol)
   Genes: SNS79589.1 or SNS68105.1 or SNS79589.1

14. chorismate pyruvate-lyase (amino-accepting; anthranilate-forming), EC 4.1.3.27
   NH3 + Chorismate -> H2O + Pyruvate + H+ + Anthranilate  (cytosol)
   Genes: SNS76838.1 and SNS76886.1

15. Shikimate:pyrroloquinoline-quinone 3-oxidoreductase, EC 1.1.5.8, 1.1.99.25
   Pyrroloquinoline-quinone + Shikimate <-> PQQH2 + 3-Dehydroshikimate  (cytosol)
   Genes: SNT18305.1

16. Shikimate:NADP+ 3-oxidoreductase, EC 1.1.1.25, 1.1.1.282
   NADP + Shikimate <-> NADPH + H+ + 3-Dehydroshikimate  (cytosol)
   Genes: SNS84437.1 or SNT08711.1 or SNT02732.1

17. Phosphoenolpyruvate:D-erythrose-4-phosphate C-(1-carboxyvinyl)transferase (phosphate hydrolysing, 2-carboxy-2-oxoethyl-forming), EC 2.5.1.54, 4.1.2.15
   H2O + Phosphoenolpyruvate + D-Erythrose4-phosphate -> Phosphate + DAHP  (cytosol)
   Genes: (SNS65980.1 or SNS67798.1) and (SNS11848.1 or SNS82746.1)

18. 2-Dehydro-3-deoxy-D-arabino-heptonate 7-phosphate phosphate-lyase (cyclyzing), EC 4.2.3.4
   DAHP -> 5-Dehydroquinate + Phosphate  (cytosol)
   Genes: SNS19787.1 or SNT28709.1

19. 3-Dehydroquinate hydro-lyase, EC 4.2.1.10
   5-Dehydroquinate -> H2O + 3-Dehydroshikimate  (cytosol)
   Genes: SNS98562.1 or SNT13341.1

20. Quinate:pyrroloquinoline-quinone 3-oxidoreductase, EC 1.1.5.8, 1.1.99.25
   Quinate + Pyrroloquinoline-quinone -> 5-Dehydroquinate + PQQH2  (cytosol)
   Genes: SNT18305.1

21. L-arogenate:NAD+ oxidoreductase, EC 1.3.1.43, 1.3.1.79
   Pretyrosine + NAD -> NADH + CO2 + L-Tyrosine  (cytosol)
   Genes: SNS79562.1

Genes: SNT02367.1, SNT02393.1, SNS19761.1, SNS79562.1, SNS19787.1, SNT28709.1, SNS76838.1, SNS76886.1, SNT18305.1, SNS79589.1, SNS68105.1, SNS84437.1, SNT08711.1, SNT02732.1, SNS78557.1, SNS67530.1, SNS76910.1, SNS98562.1, SNT13341.1, SNS65980.1, SNS67798.1, SNS11848.1, SNS82746.1, SNS76937.1

Subsystem: Phenylalanine, tyrosine and tryptophan biosynthesis